One subsystem of BPE_RA1 (Devlin-Moyer/macaw), a genome-scale metabolic model of an organism or community that the file does not name: 3 reactions and 2 genes.

1. geranylgeranyl-diphosphate:geranylgeranyl-diphosphate geranylgeranyltransferase, EC 2.5.1.32, 2.5.1.99
   2 Geranylgeranyl diphosphate ⇌ Diphosphate + Prephytoene diphosphate  (system)
   Genes: BP1219 or BP1220

2. prephytoene diphosphate:geranylgeranyl-diphosphate geranylgeranyltransferase, EC 2.5.1.32
   Prephytoene diphosphate ⇌ Diphosphate + 15-cis-Phytoene  (system)
   Genes: BP1219 or BP1220

3. prephytoene diphosphate:geranylgeranyl-diphosphate geranylgeranyltransferase, EC 2.5.1.32, 2.5.1.99
   Prephytoene diphosphate → Diphosphate + all-trans-Phytoene  (system)
   Genes: BP1219 or BP1220

Subsystem: Carotenoid biosynthesis